minNW_allOutput (diCenzo-GC/Tn-Core): Pyrimidine metabolism
Organism: an organism or community that the file does not name
19 reactions.
The model file names no subsystems; reactions are grouped by the subsystem or pathway that their identifiers have in BiGG, VMH, KEGG or MetaCyc, so a group may be only a fragment of its pathway.

- L-Aspartate + Carbamoylphosphate → 2 H+ + Phosphate + N-Carbamoyl-L-aspartate in the cytosol. Carbamoyl-phosphate:L-aspartate carbamoyltransferase (EC 2.1.3.2), no gene assigned.
- H2O + S-Dihydroorotate ⇌ H+ + N-Carbamoyl-L-aspartate in the cytosol. (S)-Dihydroorotate amidohydrolase (EC 3.5.2.3), no gene assigned.
- ATP + UDP ⇌ ADP + UTP in the cytosol. ATP:nucleoside-diphosphate phosphatransferase (EC 2.7.4.6), no gene assigned.
- ATP + NH3 + UTP ⇌ 2 H+ + ADP + Phosphate + CTP in the cytosol. UTP:ammonia ligase(ADP-forming) (EC 6.3.4.2), no gene assigned.
- ATP + CDP ⇌ ADP + CTP in the cytosol. ATP:nucleoside-diphosphate phosphatransferase (EC 2.7.4.6), no gene assigned.
- O2 + S-Dihydroorotate → H2O2 + Orotate in the cytosol. (S)-Dihydroorotate:oxygen oxidoreductase (EC 1.3.3.1, 1.3.98.1), no gene assigned.
- PRPP + Orotate → PPi + Orotidylic acid in the cytosol. Orotidine-5'-phosphate:pyrophosphate phosphoribosyltransferase (EC 2.4.2.10), no gene assigned.
- H+ + Orotidylic acid → CO2 + UMP in the cytosol. Orotidine-5'-phosphate carboxy-lyase (EC 4.1.1.23), no gene assigned.
- PPi + UMP ⇌ Uracil + PRPP in the cytosol. UMP:pyrophosphate phosphoribosyltransferase (EC 2.4.2.9), no gene assigned.
- ATP + UMP ⇌ ADP + UDP in the cytosol. ATP:nucleoside-phosphate phosphotransferase (EC 2.7.4.14, 2.7.4.22, 2.7.4.4), no gene assigned.
- ATP + CMP ⇌ ADP + CDP in the cytosol. ATP:CMP phosphotransferase (EC 2.7.4.14, 2.7.4.25), no gene assigned.
- trdrd + CDP → H2O + trdox + dCDP in the cytosol. Ribonucleotide reductase: CDP (EC 1.17.4.1), no gene assigned.
- ATP + dCDP ⇌ ADP + dCTP in the cytosol. ATP:nucleoside-diphosphate phosphatransferase (EC 2.7.4.6), no gene assigned.
- H+ + trdox + NADPH ⇌ trdrd + NADP in the cytosol. TRDR (EC 1.6.4.5, 1.8.1.9), no gene assigned.
- trdrd + UDP → H2O + trdox + dUDP in the cytosol. Ribonucleotide reductase: UDP (EC 1.17.4.1), no gene assigned.
- ATP + dUMP ⇌ ADP + dUDP in the cytosol. ATP:dTMP phosphotransferase (EC 2.7.4.4, 2.7.4.9), no gene assigned.
- dUMP + 5-10-Methylenetetrahydrofolate → dTMP + Dihydrofolate in the cytosol. 5,10-Methylenetetrahydrofolate:dUMP C-methyltransferase (EC 2.1.1.45), no gene assigned.
- ATP + dTMP ⇌ ADP + dTDP in the cytosol. ATP:dTMP phosphotransferase (EC 2.7.4.12, 2.7.4.13, 2.7.4.9), no gene assigned.
- ATP + dTDP ⇌ ADP + TTP in the cytosol. ATP:nucleoside-diphosphate phosphatransferase (EC 2.7.4.6), no gene assigned.